AGORA2 Escherichia coli MP021552 11: Alanine and aspartate metabolism
Organism: Escherichia coli MP021552 11
12 reactions and 17 genes.

- L-alanine ⇌ D-alanine in the cytosol. Alanine Racemase (EC 5.1.1.1), encoded by 1116134.3.301.peg or 1116134.3.1708.peg.
- 2 D-alanine + ATP → ADP + D-Alanyl-D-alanine + proton + hydrogenphosphate in the cytosol. D-alanine--D-alanine ligase (EC 6.3.2.4), no gene assigned.
- D-alanine + Flavin adenine dinucleotide oxidized + Water → Flavin adenine dinucleotide reduced + Ammonium + Pyruvate in the cytosol. D-Amino acid dehydrogenase (EC 1.4.99.1), encoded by ECMP02155211_RS08725 or WP_001266908.1.
- N-acetyl-L-aspartate(2-) + Water → Acetate + L-aspartate in the cytosol. N-Acetyl-L-Aspartate Amidohydrolase (EC 3.5.1.15), encoded by ECMP02155211_RS12450.
- L-aspartate + ATP + L-citrulline → AMP + N(omega)-(L-Arginino)succinate + proton + Diphosphate in the cytosol. Argininosuccinate Synthase (EC 6.3.4.5), encoded by 1116134.3.3833_23.peg.
- N(omega)-(L-Arginino)succinate ⇌ L-arginine + Fumarate in the cytosol. Argininosuccinate Lyase (EC 4.3.2.1), encoded by 1116134.3.1666_25.peg or 1116134.3.4565_26.peg.
- L-aspartate + ATP + L-glutamine + Water → AMP + L-asparagine + L-glutamate + proton + Diphosphate in the cytosol. Asparagine Synthase (Glutamine-Hydrolysing) (EC 6.3.5.4), encoded by 1116134.3.1059_11.peg.
- L-aspartate + ATP + Ammonium ⇌ ADP + L-asparagine + proton + hydrogenphosphate in the cytosol. L Aspartate ammonia ligase ADP forming, encoded by ECMP02155211_RS18625.
- L-asparagine + Water → L-aspartate + Ammonium in the cytosol. L-Asparagine Amidohydrolase / Cyanoamino Acid Metabolism / Nitrogen Metabolism Ec:3.5.1.1 Ec:3.5.1.38, encoded by 1116134.3.2427_16.peg or 1116134.3.3595_15.peg.
- L-aspartate + ATP + Ammonium → AMP + L-asparagine + proton + Diphosphate in the cytosol. asparagine synthetase (EC 6.3.1.1), encoded by 1116134.3.4417.peg.
- L-aspartate → Fumarate + Ammonium in the cytosol. L-aspartase (EC 4.3.1.1), encoded by WP_000069437.1 or ECMP02155211_RS24310.
- 2-Oxoglutarate + L-aspartate ⇌ L-glutamate + Oxaloacetate in the cytosol. Aspartate Transaminase (EC 2.6.1.1), encoded by 1116134.3.1373.peg or 1116134.3.5018.peg.

Genes: 1116134.3.301.peg, 1116134.3.1708.peg, 1116134.3.1666_25.peg, 1116134.3.4565_26.peg, 1116134.3.3833_23.peg, 1116134.3.1059_11.peg, 1116134.3.4417.peg, ECMP02155211_RS18625, WP_000069437.1, ECMP02155211_RS24310, 1116134.3.1373.peg, 1116134.3.5018.peg, ECMP02155211_RS08725, WP_001266908.1, ECMP02155211_RS12450, 1116134.3.2427_16.peg, 1116134.3.3595_15.peg